AGORA2 Escherichia coli KTE7: Vitamin B6 metabolism
Organism: Escherichia coli KTE7
15 reactions and 27 genes.

reaction | equation | compartment | EC | gene rule | PMID
E4PD: Erythrose 4-phosphate dehydrogenase | D-Erythrose 4-phosphate + H2O + NAD+ <=> 4-Phospho-D-erythronate + 2 H+ + NADH | cytosol | 1.2.1.72 | (WAW_RS12595 or WAW_RS14105) or (WP_000218482.1 or WAW_RS05910) | -
PERD: Erythronate 4-phosphate (4per) dehydrogenase | 4-Phospho-D-erythronate + NAD+ <=> H+ + NADH + 2-Oxo-3-hydroxy-4-phosphobutanoate | cytosol | 1.1.1.290 | 1169317.3.1641_4.peg or 1169317.3.3332_3.peg or 1169317.3.3951_4.peg or 1169317.3.4697_4.peg | -
OHPBAT: O-Phospho-4-hydroxy-L-threonine:2-oxoglutarate aminotransferase | L-glutamate + 2-Oxo-3-hydroxy-4-phosphobutanoate <=> 2-Oxoglutarate + O-Phospho-4-hydroxy-L-threonine | cytosol | 2.6.1.52 | 1169317.3.1533.peg | -
4HTHRS: 4-Hydroxy-L-threonine synthase | H2O + O-Phospho-4-hydroxy-L-threonine => 4-Hydroxy-L-threonine + phosphate | cytosol | 4.2.3.1 | WAW_RS22060 or WP_000781042.1 | -
PHTHRDH: NAD-dependent threonine 4-phosphate dehydrogenase | NAD+ + O-Phospho-4-hydroxy-L-threonine <=> 2-Amino-3-oxo-4-phosphonooxybutyrate + H+ + NADH | cytosol | 1.1.1.262 | 1169317.3.669_6.peg | -
AMOPBHL: 4-hydroxythreonine-4-phosphate dehydrogenase | 2-Amino-3-oxo-4-phosphonooxybutyrate + H+ => 3-Amino-2-oxopropyl phosphate + CO2 | cytosol | 1.1.1.262 | WP_001059575.1 or WAW_RS18775 or WP_000241229.1 or WAW_RS21825 | -
PDX5PSYN: pyridoxine 5-phosphate synthase | 3-Amino-2-oxopropyl phosphate + 1-deoxy-D-xylulose 5-phosphate => 2 H2O + H+ + Pyridoxine 5-phosphate + phosphate | cytosol | 2.6.99.2 | 1169317.3.3593.peg | -
PDX5PO: Pyridoxine 5-Phosphate Oxidase | O2 + Pyridoxine 5-phosphate => Hydrogen peroxide + Pyridoxal 5-phosphate | cytosol | 1.4.3.5 | 1169317.3.2500.peg | -
PYDXPP: Pyridoxal 5-Phosphate Phosphatase | H2O + Pyridoxal 5-phosphate => phosphate + Pyridoxal | cytosol | 3.1.3.74 | 1169317.3.1382_16.peg | -
PYDXK: Pyridoxal Kinase | ATP + Pyridoxal => ADP + H+ + Pyridoxal 5-phosphate | cytosol | 2.7.1.35 | 1169317.3.2498_11.peg or 1169317.3.3467_11.peg | -
PDX5PO2: pyridoxine 5-phosphate oxidase (anaerboic | NAD+ + Pyridoxine 5-phosphate => H+ + NADH + Pyridoxal 5-phosphate | cytosol | 1.4.3.5 | - | -
POTOR: 4-(phosphonooxy)threonine:NAD oxidoreductase | NAD+ + O-Phospho-4-hydroxy-L-threonine <=> 3-Amino-2-oxopropyl phosphate + CO2 + NADH | cytosol | - | WP_000241229.1 or WAW_RS21825 or WAW_RS18775 or WP_001059575.1 | -
PYDAMK: Pyridoxamine Kinase | ATP + Pyridoxamine => ADP + H+ + Pyridoxamine 5-phosphate | cytosol | 2.7.1.35 | (WAW_RS13285 or WAW_RS08685 or WP_001296097.1) or (WAW_RS22065 or WP_000241660.1) | -
PYAM5POr: Pyridoxamine 5-Phosphate Oxidase | H2O + O2 + Pyridoxamine 5-phosphate => Hydrogen peroxide + Ammonium + Pyridoxal 5-phosphate | cytosol | 1.4.3.5 | WAW_RS13275 | -
PYDXNK: Pyridoxine Kinase | ATP + Pyridoxine => ADP + H+ + Pyridoxine 5-phosphate | cytosol | 2.7.1.35 | (WAW_RS13285 or WAW_RS08685 or WP_001296097.1) or (WP_000241660.1 or WAW_RS22065) | -

Genes: WAW_RS22060, WP_000781042.1, WP_001059575.1, WAW_RS18775, WP_000241229.1, WAW_RS21825, WAW_RS12595, WAW_RS14105, WP_000218482.1, WAW_RS05910, 1169317.3.1533.peg, 1169317.3.2500.peg, 1169317.3.3593.peg, 1169317.3.1641_4.peg, 1169317.3.3332_3.peg, 1169317.3.3951_4.peg, 1169317.3.4697_4.peg, 1169317.3.669_6.peg, WAW_RS13275, WAW_RS13285, WAW_RS08685, WP_001296097.1, WAW_RS22065, WP_000241660.1, 1169317.3.2498_11.peg, 1169317.3.3467_11.peg, 1169317.3.1382_16.peg